One subsystem of Path2Models BMID000000140740, a genome-scale metabolic model of Burkholderia mallei (strain NCTC 10229): 19 reactions and 36 genes.
The model assigns no subsystems; reactions are grouped by the KEGG pathway of their KEGG reaction, so a group may be only a fragment of its pathway. Arrows are two-way because the pipeline did not curate directions.

1. 6-phospho-D-gluconate:NADP+ 2-oxidoreductase (decarboxylating), EC 1.1.1.-, 1.1.1.44
   CO(2) + D-ribulose 5-phosphate(2-) + NADPH <-> 6-phosphonatooxy-D-gluconate + NADP(+)  (intracellular)
   Genes: BMA10229_1798 or MetaCyc_GJI8_5205_MONOMER

2. D-glucose-6-phosphate:NADP+ 1-oxidoreductase, EC 1.1.1.49
   H(+) + 6-O-phosphono-D-glucono-1,5-lactone + NADPH <-> NADP(+) + beta-D-glucose 6-phosphate(2-)  (intracellular)
   Genes: BMA10229_A2614 or MetaCyc_GJI8_2614_MONOMER

3. Isocitrate:NADP+ oxidoreductase (decarboxylating), EC 1.1.1.42
   CO(2) + 2-oxoglutarate + NADPH <-> NADP(+) + isocitrate(3-)  (intracellular)
   Genes: BMA10229_A1015

4. glutathione:NADP+ oxidoreductase, EC 1.6.4.2, 1.8.1.7
   H(+) + glutathione disulfide(2-) + NADPH <-> NADP(+) + 2 glutathione  (intracellular)
   Genes: BMA10229_A2063 or MetaCyc_GJI8_2063_MONOMER

5. glutathione:hydrogen-peroxide oxidoreductase, EC 1.11.1.9
   hydrogen peroxide + 2 glutathione <-> glutathione disulfide(2-) + 2 H2O  (intracellular)
   Genes: BMA10229_A3238 or MetaCyc_GJI8_3237_MONOMER

6. glutathione:lipid-hydroperoxide oxidoreductase, EC 1.11.1.12
   lipid + glutathione disulfide(2-) + 2 H2O <-> alkyl hydroperoxide + 2 glutathione  (intracellular)
   Genes: MetaCyc_GJI8_3237_MONOMER

7. gamma-L-glutamyl-L-cysteine:glycine ligase (ADP-forming), EC 6.3.2.3
   H(+) + glutathione + ADP + phosphate <-> glycine + ATP + L-gamma-glutamyl-L-cysteinate(1-)  (intracellular)
   Genes: BMA10229_A1404 or MetaCyc_GJI8_1404_MONOMER

8. L-glutamate:L-cysteine gamma-ligase (ADP-forming), EC 6.3.2.2
   H(+) + L-gamma-glutamyl-L-cysteinate(1-) + ADP + phosphate <-> ATP + L-cysteine zwitterion + L-glutamate  (intracellular)
   Genes: BMA10229_A1403 or BMA10229_A2251 or MetaCyc_GJI8_1403_MONOMER or MetaCyc_GJI8_2251_MONOMER

9. L-cysteinylglycine dipeptidase, EC 3.4.11.1, 3.4.11.2, 3.4.11.23, 3.4.13.-, 3.4.13.18, 3.4.13.3
   H2O + L-cysteinylglycine <-> glycine + L-cysteine zwitterion  (intracellular)
   Genes: BMA10229_A0986 or BMA10229_A1727 or BMA10229_A2947 or MetaCyc_GJI8_2947_MONOMER

10. R04951, EC 3.4.11.1, 3.4.11.2, 3.4.11.23, 3.4.13.-
   H2O + R-S-Cysteinylglycine <-> S-alkyl-L-cysteine + glycine  (intracellular)
   Genes: BMA10229_A0986 or BMA10229_A1727 or BMA10229_A2947

11. (5-Glutamyl)-peptide:amino-acid 5-glutamyltransferase, EC 2.3.2.2
   H2O + R-S-Glutathione <-> H(+) + R-S-Cysteinylglycine + L-glutamate  (intracellular)
   Genes: BMA10229_0268 or BMA10229_A1379 or BMA10229_A2376

12. glutathione gamma-glutamylaminopeptidase, EC 2.3.2.2, 3.4.11.4, 3.4.19.13
   H2O + glutathione <-> L-cysteinylglycine + L-glutamate  (intracellular)
   Genes: BMA10229_0268 or BMA10229_A1379 or BMA10229_A2376

13. glutathione:L-amino-acid 5-glutamyltransferase, EC 2.3.2.2
   H(+) + an L-amino acid + glutathione <-> 5-L-glutamyl amino acid + L-cysteinylglycine  (intracellular)
   Genes: BMA10229_0268 or BMA10229_A1379 or BMA10229_A2376 or MetaCyc_GJI8_1379_MONOMER or MetaCyc_GJI8_2376_MONOMER or MetaCyc_GJI8_3676_MONOMER

14. (5-L-Glutamyl)-L-amino-acid 5-glutamyltransferase (cyclizing), EC 2.3.2.4
   H(+) + an L-amino acid + 5-oxo-L-prolinate <-> 5-L-glutamyl amino acid  (intracellular)

15. 5-oxo-L-proline amidohydrolase (ATP-hydrolysing), EC 3.5.2.9
   2 H2O + ATP + 5-oxo-L-prolinate <-> H(+) + ADP + L-glutamate + phosphate  (intracellular)

16. RX:glutathione R-transferase, EC 2.5.1.18
   hexyl group + R-S-Glutathione <-> glutathione + RX  (intracellular)
   Genes: BMA10229_0044 or BMA10229_1443 or BMA10229_A0251 or BMA10229_A0711 or BMA10229_A1119 or BMA10229_A1120 or BMA10229_A1137 or BMA10229_A2106 or BMA10229_A2872

17. S-adenosylmethioninamine:spermidine 3-aminopropyltransferase, EC 2.5.1.16, 2.5.1.22
   H(+) + 5'-S-methyl-5'-thioadenosine + spermine(4+) <-> spermidine(3+) + S-adenosylmethioninaminium  (intracellular)
   Genes: BMA10229_A1250

18. S-adenosylmethioninamine:putrescine 3-aminopropyltransferase, EC 2.5.1.16
   H(+) + spermidine(3+) + 5'-S-methyl-5'-thioadenosine <-> putrescine + S-adenosylmethioninaminium  (intracellular)
   Genes: BMA10229_A1250 or MetaCyc_GJI8_1250_MONOMER

19. S-adenosylmethioninamine:cadaverine 3-aminopropyltransferase, EC 2.5.1.16
   H(+) + 5'-S-methyl-5'-thioadenosine + aminopropylcadaverine <-> S-adenosylmethioninaminium + cadaverine  (intracellular)
   Genes: BMA10229_A1250

Genes: BMA10229_1798, MetaCyc_GJI8_5205_MONOMER, BMA10229_A2614, MetaCyc_GJI8_2614_MONOMER, BMA10229_A1250, MetaCyc_GJI8_1250_MONOMER, BMA10229_A0986, BMA10229_A1727, BMA10229_A2947, BMA10229_0268, BMA10229_A1379, BMA10229_A2376, BMA10229_A3238, MetaCyc_GJI8_3237_MONOMER, BMA10229_A1015, BMA10229_A1404, MetaCyc_GJI8_1404_MONOMER, BMA10229_A1403, BMA10229_A2251, MetaCyc_GJI8_1403_MONOMER, MetaCyc_GJI8_2251_MONOMER, MetaCyc_GJI8_2947_MONOMER, MetaCyc_GJI8_1379_MONOMER, MetaCyc_GJI8_2376_MONOMER, MetaCyc_GJI8_3676_MONOMER, BMA10229_0044, BMA10229_1443, BMA10229_A0251, BMA10229_A0711, BMA10229_A1119, BMA10229_A1120, BMA10229_A1137, BMA10229_A2106, BMA10229_A2872, BMA10229_A2063, MetaCyc_GJI8_2063_MONOMER

Subsystem: Glutathione metabolism